L-tyrosine biosynthesis III in an organism or community that the file does not name
Subsystem of BL (cumbof/muODE), a genome-scale metabolic model of an organism or community that the file does not name. It holds 3 reactions and 3 genes.

1. Chorismate pyruvatemutase, EC 5.4.99.5
   Chorismate -> Prephenate  (cytosol)

2. L-arogenate:2-oxoglutarate aminotransferase, EC 2.6.1.1, 2.6.1.57, 2.6.1.27
   Oxaloacetate + Pretyrosine <-> L-Aspartate + Prephenate  (cytosol)
   Genes: CP001095_1_1471 or CP001095_1_2361 or CP001095_1_491

3. L-arogenate:2-oxoglutarate aminotransferase, EC 2.6.1.79
   2-Oxoglutarate + Pretyrosine <-> L-Glutamate + Prephenate  (cytosol)
   Genes: CP001095_1_2361 or CP001095_1_491

Genes: CP001095_1_1471, CP001095_1_2361, CP001095_1_491